Cardiolipin Biosynthesis CL(11:0/a-17:0/20:0/i-21:0) (SMP0260853)

Organism: Mus musculus
Category: Metabolite Pathway / Metabolic

Description
Cardiolipin (CL) is an important component of the inner mitochondrial membrane where it constitutes about 20% of the total lipid composition. It is essential for the optimal function of numerous enzymes that are involved in mitochondrial energy metabolism (Wikipedia). Cardiolipin biosynthesis occurs mainly in the mitochondria, but there also exists an alternative synthesis route for CDP-diacylglycerol that takes place in the endoplasmic reticulum. This second route may supplement this pathway. All membrane-localized enzymes are coloured dark green in the image. First, dihydroxyacetone phosphate (or glycerone phosphate) from glycolysis is used by the cytosolic enzyme glycerol-3-phosphate dehydrogenase [NAD(+)] to synthesize sn-glycerol 3-phosphate. Second, the mitochondrial outer membrane enzyme glycerol-3-phosphate acyltransferase esterifies an acyl-group to the sn-1 position of sn-glycerol 3-phosphate to form 1-acyl-sn-glycerol 3-phosphate (lysophosphatidic acid or LPA). Third, the enzyme 1-acyl-sn-glycerol-3-phosphate acyltransferase converts LPA into phosphatidic acid (PA or 1,2-diacyl-sn-glycerol 3-phosphate) by esterifying an acyl-group to the sn-2 position of the glycerol backbone. PA is then transferred to the inner mitochondrial membrane to continue cardiolipin synthesis. Fourth, magnesium-dependent phosphatidate cytidylyltransferase catalyzes the conversion of PA into CDP-diacylglycerol. Fifth, CDP-diacylglycerol--glycerol-3-phosphate 3-phosphatidyltransferase synthesizes phosphatidylglycerophosphate (PGP). Sixth, phosphatidylglycerophosphatase and protein-tyrosine phosphatase dephosphorylates PGP to form phosphatidylglycerol (PG). Last, cardiolipin synthase catalyzes the synthesis of cardiolipin by transferring a phosphatidyl group from a second CDP-diacylglycerol to PG. It requires a divalent metal cation cofactor.

References
PMID 3027100, PMID 3755721, PMID 3015943, PMID 1721057, PMID 16682971, PMID 16141072